L-lysine biosynthesis VI in Lachnospiraceae bacterium 1 4 56FAA
Subsystem of Generated by homology with MetaCyc database (JunGeng/Microbiota-D3), a genome-scale metabolic model of Lachnospiraceae bacterium 1 4 56FAA. It holds 6 reactions and 8 genes.

reaction | equation | compartment | EC | gene rule | PMID
4-hydroxy-tetrahydrodipicolinate synthase | L-aspartate 4-semialdehyde + pyruvate => (2S,4S)-4-hydroxy-2,3,4,5-tetrahydrodipicolinate + H+ + H2O | system | 4.3.3.7 | WP_009267938.1 | 20503968
4-hydroxy-tetrahydrodipicolinate reductase | (2S,4S)-4-hydroxy-2,3,4,5-tetrahydrodipicolinate + NADH-P-OR-NOP + H+ => (S)-2,3,4,5-tetrahydrodipicolinate + NAD(P)+ + H2O | system | 1.17.1.8 | WP_044954898.1 | 4378965
diaminopimelate epimerase | L,L-diaminopimelate <=> meso-diaminopimelate | system | 5.1.1.7 | WP_009268862.1 or WP_044954765.1 | -
diaminopimelate decarboxylase | meso-diaminopimelate + H+ => CO2 + L-lysine | system | 4.1.1.20 | WP_009268293.1 | -
aspartate kinase;aspartokinase | ATP + L-aspartate => ADP + L-aspartyl-4-phosphate | system | 2.7.2.4 | WP_009266292.1 or WP_009267777.1 | -
aspartate semialdehyde dehydrogenase;aspartate-beta-semialdehyde dehydrogenase;aspartate-semialdehyde dehydrogenase | L-aspartate 4-semialdehyde + NADP+ + phosphate <=> L-aspartyl-4-phosphate + NADPH + H+ | system | 1.2.1.11 | WP_009267626.1 | -